A KEGG organism pathway
Organism: Streptomyces hygroscopicus subsp. jinggangensis 5008 (Prokaryotes > Bacteria > Actinomycetota > Streptomyces)
Projected from a reference pathway through KEGG orthologs, so not all of it need apply to this organism.

Reactions
Succinate + Quinone => Fumarate + Hydroquinone. Quinone + Succinate <=> Hydroquinone + Fumarate (R02164, EC 1.3.5.1). Catalysed by succinate dehydrogenase flavoprotein subunit: SHJG_5978, SHJG_6203, SHJG_7881; succinate dehydrogenase iron-sulfur subunit: SHJG_5977, SHJG_7882, SHJG_6202; succinate dehydrogenase cytochrome b subunit: SHJG_5980, SHJG_7880; succinate dehydrogenase membrane anchor subunit: SHJG_5979.
Ubiquinone + NADH + H+ => Ubiquinol + NAD+. Ubiquinone + NADH + H+ + 4 H+ <=> Ubiquinol + NAD+ + 4 H+ (R11945, EC 7.1.1.2). Catalysed by NADH-quinone oxidoreductase subunit A: SHJG_5704, SHJG_5741; NADH-quinone oxidoreductase subunit B: SHJG_5705, SHJG_5742; NADH-quinone oxidoreductase subunit C: SHJG_5706, SHJG_5743; NADH-quinone oxidoreductase subunit D: SHJG_5546, SHJG_5707; NADH-quinone oxidoreductase subunit E: SHJG_5708; NADH-quinone oxidoreductase subunit F: SHJG_5709, SHJG_7515; NADH-quinone oxidoreductase subunit G: SHJG_5710; NADH-quinone oxidoreductase subunit H: SHJG_5711, SHJG_5744; NADH-quinone oxidoreductase subunit I: SHJG_5712, SHJG_5745; NADH-quinone oxidoreductase subunit J: SHJG_5713, SHJG_5746; NADH-quinone oxidoreductase subunit K: SHJG_5714, SHJG_5747; NADH-quinone oxidoreductase subunit L: SHJG_5715, SHJG_5748; NADH-quinone oxidoreductase subunit M: SHJG_5716, SHJG_5749; NADH-quinone oxidoreductase subunit N: SHJG_5717, SHJG_5750.

Other genes on the map
SHJG_4962: NADH dehydrogenase [K03885; EC 1.6.5.9]
SHJG_4561: putative oxidoreductase [K03885; EC 1.6.5.9]
SHJG_7454: dehydrogenase [K03885; EC 1.6.5.9]
SHJG_2105: putative oxidoreductase [K03885; EC 1.6.5.9]
SHJG_5312: putative oxidoreductase [K03885; EC 1.6.5.9]
SHJG_7064: oxidoreductase [K03885; EC 1.6.5.9]
SHJG_3629: ubiquinol-cytochrome c reductase iron-sulfur 'Rieske' subunit [K03890; EC 7.1.1.8]
SHJG_0655: ubiquinol-cytochrome C reductase cytochrome subunit B [K03891; EC 7.1.1.8]
SHJG_2009: ubiquinol-cytochrome c reductase cytochrome subunit B [K03891; EC 7.1.1.8]
SHJG_3628: cytochrome b subunit [K03891; EC 7.1.1.8]
SHJG_3630: cytochrome c heme-binding subunit [K03889; EC 7.1.1.8]
SHJG_3382: protoheme IX farnesyltransferase [K02257; EC 2.5.1.141]
SHJG_3634: integral membrane protein [K27109; EC 7.1.1.9]
SHJG_3631: cytochrome c oxidase subunit III [K02276; EC 7.1.1.9]
SHJG_5310: cytochrome c oxidase subunit I [K02274; EC 7.1.1.9]
SHJG_0657: cytochrome c oxidase subunit I [K02274; EC 7.1.1.9]
SHJG_1518: cytochrome c oxidase subunit I [K02274; EC 7.1.1.9]
SHJG_8154: cytochrome c oxidase subunit I [K02274; EC 7.1.1.9]
SHJG_3635: cytochrome c oxidase subunit I [K02274; EC 7.1.1.9]
SHJG_3636: cytochrome c oxidase subunit II [K02275; EC 7.1.1.9]
SHJG_3378: cytochrome c oxidase subunit XV assembly protein [K02259; EC 1.17.99.9]
SHJG_0557: putative cytochrome d ubiquinol oxidase subunit I [K00425; EC 7.1.1.7]
SHJG_5132: cytochrome oxidase subunit I [K00425; EC 7.1.1.7]
SHJG_8349: cytochrome bd ubiquinol oxidase, subunit I [K00425; EC 7.1.1.7]
SHJG_7360: cytochrome d ubiquinol oxidase, subunit I [K00425; EC 7.1.1.7]
SHJG_0558: putative cytochrome d ubiquinol oxidase subunit II [K00426; EC 7.1.1.7]
SHJG_5131: cytochrome oxidase subunit II [K00426; EC 7.1.1.7]
SHJG_8348: cytochrome bd ubiquinol oxidase, subunit II [K00426; EC 7.1.1.7]
SHJG_7359: cytochrome d ubiquinol oxidase subunit II [K00426; EC 7.1.1.7]
SHJG_6452: F0F1 ATP synthase subunit alpha [K02111; EC 7.1.2.2, 7.2.2.1]
SHJG_6454: F0F1 ATP synthase subunit beta [K02112; EC 7.1.2.2, 7.2.2.1]
SHJG_6453: F0F1 ATP synthase subunit gamma [K02115]
SHJG_6451: ATP synthase delta chain [K02113]
SHJG_6455: F-type proton-transporting ATPase epsilon chain [K02114]
SHJG_6448: F-type proton-transporting ATPase a chain [K02108]
SHJG_6450: F0F1 ATP synthase subunit B [K02109]
SHJG_6449: F0F1 ATP synthase subunit C [K02110]
SHJG_8787: V-ATPase A-subunit [K02117; EC 7.1.2.2, 7.2.2.1]
SHJG_8786: V-type ATP synthase subunit B [K02118]
SHJG_8791: V-type ATPase, 116 kDa subunit [K02123]
SHJG_8790: ATPase subunit C [K02124]
SHJG_5528: inorganic pyrophosphatase [K01507; EC 3.6.1.1]
SHJG_4934: polyphosphate kinase [K00937; EC 2.7.4.1]
SHJG_4792: putative RNA polymerase sigma foactor [K22468; EC 2.7.4.34]
SHJG_1502: regulator [K22468; EC 2.7.4.34]

This pathway is Oxidative phosphorylation - Streptomyces hygroscopicus subsp. jinggangensis 5008.
KEGG pathway shy00190
Class: Metabolism > Energy metabolism

Modules complete in this genome
NADH:quinone oxidoreductase, prokaryotes (M00144)
Succinate dehydrogenase, prokaryotes (M00149)
Cytochrome bc1 complex respiratory unit (M00151)
Cytochrome c oxidase, prokaryotes (M00155)
F-type ATPase, prokaryotes and chloroplasts (M00157)
